iGD1575 (diCenzo-GC/Tn-Core): Glycine, serine and threonine metabolism
Organism: an organism or community that the file does not name
25 reactions and 45 genes.
The model file names no subsystems; reactions are grouped by the subsystem or pathway that their identifiers have in BiGG, VMH, KEGG or MetaCyc, so a group may be only a fragment of its pathway.

- NADP + L-Homoserine <-> H+ + NADPH + L-Aspartate4-semialdehyde in the cytosol. L-Homoserine:NADP+ oxidoreductase (EC 1.1.1.3), encoded by smc00293. PROTEIN_ASSOCIATION:thrA;KEGG_RID:R01775;PROTEIN_CLASS:1.1.1.3
- NAD + L-Homoserine <-> H+ + NADH + L-Aspartate4-semialdehyde in the cytosol. L-Homoserine:NAD+ oxidoreductase (EC 1.1.1.3), encoded by smc00293. PROTEIN_ASSOCIATION:thrA;KEGG_RID:R01773;PROTEIN_CLASS:1.1.1.3
- NAD + Glycerate <-> H+ + NADH + Hydroxypyruvate in the cytosol. D-Glycerate:NADP+ 2-oxidoreductase (EC 1.1.1.26, 1.1.1.29, 1.1.1.81), encoded by smc00340 or sma2137 or smc02849 or smc01943 or smb20535. PROTEIN_ASSOCIATION:(smc00340 or sma2137 or smc02849 or smc01943 or smb20535);KEGG_RID:R01388;PROTEIN_CLASS:1.1.1.29
- NADP + Glycerate <-> H+ + NADPH + Hydroxypyruvate in the cytosol. D-Glycerate:NADP+ 2-oxidoreductase (EC 1.1.1.79, 1.1.1.81), encoded by smc00340 or sma2137 or smc02849 or smc01943 or smb20535. PROTEIN_ASSOCIATION:(smc00340 or sma2137 or smc02849 or smc01943 or smb20535);KEGG_RID:R01392;PROTEIN_CLASS:1.1.1.79
- Pyruvate + L-Serine <-> L-Alanine + Hydroxypyruvate in the cytosol. L-Serine:pyruvate aminotransferase (EC 2.6.1.51), encoded by sma1495 and sma1495. PROTEIN_ASSOCIATION:(sma1495 and sma1495);KEGG_RID:R00585;PROTEIN_CLASS:2.6.1.51
- NAD + Glycerate <-> H+ + NADH + Hydroxypyruvate in the cytosol. D-Glycerate:NADP+ 2-oxidoreductase (EC 1.1.1.26, 1.1.1.29, 1.1.1.81), encoded by smc04389 or smb20678 or sma1406. PROTEIN_ASSOCIATION:(ttuD1 or ttuD2 or ttuD3);PROTEIN_CLASS:1.1.1.81
- NAD + 3-Phosphoglycerate <-> H+ + NADH + 3-Phosphonooxypyruvate in the cytosol. 3-Phospho-D-glycerate:NAD+ 2-oxidoreductase (EC 1.1.1.95), encoded by smc04462 or sma1838 or smc01622 or smb20113 or sma0085 or smc02045 or smc02828 or sma0510 or smc00641 or sma1347. PROTEIN_ASSOCIATION:(smc04462 or sma1838 or smc01622 or smb20113 or sma0085 or smc02045 or smc02828 or sma0510 or serA or sma1347);KEGG_RID:R01513;PROTEIN_CLASS:1.1.1.95
- 2-Oxoglutarate + phosphoserine <-> L-Glutamate + 3-Phosphonooxypyruvate in the cytosol. 3-Phosphoserine:2-oxoglutarate aminotransferase (EC 2.6.1.52), encoded by smc00640. PROTEIN_ASSOCIATION:serC;KEGG_RID:R04173;PROTEIN_CLASS:2.6.1.52
- ATP + L-Homoserine <-> ADP + O-Phospho-L-homoserine in the cytosol. ATP:L-homoserine O-phosphotransferase (EC 2.7.1.39), encoded by sma1760 or smc00017. PROTEIN_ASSOCIATION:(sma1760 or thrB);KEGG_RID:R01771;PROTEIN_CLASS:2.7.1.39
- H2O + O-Phospho-L-homoserine -> L-Threonine + H+ + Phosphate in the cytosol. O-Phospho-L-homoserine phospho-lyase (adding water) (EC 4.2.3.1, 4.2.99.2), encoded by sma0485 or smc00077. PROTEIN_ASSOCIATION:(thrC2 or thrC1);KEGG_RID:R01466;PROTEIN_CLASS:4.2.99.2
- L-Threonine <-> Acetaldehyde + Glycine in the cytosol. L-Threonine acetaldehyde-lyase (EC 4.1.2.5), encoded by smc04029. PROTEIN_ASSOCIATION:smc04029;KEGG_RID:R00751;PROTEIN_CLASS:4.1.2.5
- Glycine + H+ + Lipoylprotein -> CO2 + S-Aminomethyldihydrolipoylprotein in the cytosol. glycine:lipoylprotein oxidoreductase (decarboxylating and (EC 1.4.4.2), encoded by smc02049. PROTEIN_ASSOCIATION:gcvP;KEGG_RID:R03425;PROTEIN_CLASS:1.4.4.2
- S-Aminomethyldihydrolipoylprotein + Tetrahydrofolate -> NH3 + 5-10-Methylenetetrahydrofolate + Dihydrolipolprotein in the cytosol. S-aminomethyldihydrolipoylprotein:(6S)-tetrahydrofolate (EC 2.1.2.10), encoded by smc02048 and smc02047. PROTEIN_ASSOCIATION:(gcvH and gcvT);KEGG_RID:R04125;PROTEIN_CLASS:2.1.2.10
- Glycine + H2O + 5-10-Methylenetetrahydrofolate <-> L-Serine + Tetrahydrofolate in the cytosol. 5,10-Methylenetetrahydrofolate:glycine hydroxymethyltransferase (EC 2.1.2.1), encoded by sma2135 or smc01770. PROTEIN_ASSOCIATION:(glyA2 or glyA);KEGG_RID:R00945;PROTEIN_CLASS:2.1.2.1
- L-Serine + Indoleglycerol phosphate -> H2O + Glyceraldehyde3-phosphate + L-Tryptophan in the cytosol. L-Serine hydro-lyase (adding indoleglycerol-phosphate) (EC 4.2.1.20), encoded by smc02765 and smc02766. PROTEIN_ASSOCIATION:(trpA and trpB);KEGG_RID:R02722;PROTEIN_CLASS:4.2.1.20
- L-Serine -> Pyruvate + NH3 in the cytosol. L-serine ammonia-lyase (EC 4.2.1.13, 4.3.1.17, 4.3.1.19), encoded by smc01256. PROTEIN_ASSOCIATION:sda;KEGG_RID:R00220;PROTEIN_CLASS:4.3.1.17
- NAD + Dihydrolipolprotein <-> H+ + NADH + Lipoylprotein in the cytosol. dihydrolipoylprotein:NAD+ oxidoreductase (EC 1.8.1.4), encoded by smc02048 and smc02049. PROTEIN_ASSOCIATION:(gcvH and gcvP);KEGG_RID:R03815;PROTEIN_CLASS:1.8.1.4
- Glycine + H2O + O2 -> H2O2 + Glyoxalate + NH3 in the cytosol. Aminoacetic acid:oxygen oxidoreductase (deaminating) (EC 1.4.3.19, 1.4.3.2, 1.4.3.3), encoded by smb20877 or smb20616. PROTEIN_ASSOCIATION:(smb20877 or thiO);KEGG_RID:R00366;PROTEIN_CLASS:1.4.3.3
- Glycine + H+ + Succinyl-CoA -> CoA + CO2 + 5-Aminolevulinate in the cytosol. Succinyl-CoA:glycine C-succinyl-transferase(decarboxylating) (EC 2.3.1.37), encoded by smc03104. PROTEIN_ASSOCIATION:hemA;KEGG_RID:R00830;PROTEIN_CLASS:2.3.1.37
- Glycine + Acetyl-CoA <-> CoA + L-2-Amino-acetoacetate in the cytosol. Succinyl-CoA:glycine C-succinyl-transferase(decarboxylating) (EC 2.3.1.29), encoded by smc01565. PROTEIN_ASSOCIATION:kbl;KEGG_RID:R00371;PROTEIN_CLASS:2.3.1.29
- L-Threonine + NAD <-> H+ + NADH + L-2-Amino-acetoacetate in the cytosol. L-Threonine:NAD+ oxidoreductase (EC 1.1.1.103), encoded by smc01564. PROTEIN_ASSOCIATION:tdh;KEGG_RID:R01465;PROTEIN_CLASS:1.1.1.103
- L-Threonine -> NH3 + 2-Oxobutyrate in the cytosol. L-threonine ammonia-lyase (EC 4.3.1.19), encoded by (smb20432 or sma1872) or smc00936. PROTEIN_ASSOCIATION:((eutB or sma1872) or ilvA);KEGG_RID:R00996;PROTEIN_CLASS:4.3.1.19
- H+ + ATP + L-Aspartate <-> ADP + 4-Phospho-L-aspartate in the cytosol. ATP:L-aspartate 4-phosphotransferase (EC 2.7.2.4), encoded by smc02438. PROTEIN_ASSOCIATION:lysC;KEGG_RID:R00480;PROTEIN_CLASS:2.7.2.4
- NADPH + 4-Phospho-L-aspartate -> NADP + Phosphate + L-Aspartate4-semialdehyde in the cytosol. L-Aspartate-4-semialdehyde:NADP+ oxidoreductase (phosphorylating) (EC 1.2.1.11), encoded by smc04410. PROTEIN_ASSOCIATION:asd;KEGG_RID:R02291;PROTEIN_CLASS:1.2.1.11
- H2O + phosphoserine -> H+ + Phosphate + L-Serine in the cytosol. L-O-Phosphoserine phosphohydrolase (EC 3.1.3.3), encoded by smc01494. PROTEIN_ASSOCIATION:serB;KEGG_RID:R00582;PROTEIN_CLASS:3.1.3.3